Path2Models BMID000000142427: Biotin metabolism
Organism: Azotobacter vinelandii CA
17 reactions and 17 genes.
The model assigns no subsystems; reactions are grouped by the KEGG pathway of their KEGG reaction, so a group may be only a fragment of its pathway. Arrows are two-way because the pipeline did not curate directions.

reaction | equation | compartment | EC | gene rule | PMID
MNXR48741_i: Biotinyl-5'-AMP:apo-[carboxylase] ligase (AMP-forming) | H(+) + AMP + Holo-[carboxylase] <=> biotinyl-5'-AMP + Apo-[carboxylase] | intracellular | 6.3.4.10, 6.3.4.11, 6.3.4.15, 6.3.4.9 | AvCA_06050 | -
MNXR934_i: biotin:CoA ligase (AMP-forming) | H(+) + ATP + biotin <=> diphosphate(3-) + biotinyl-5'-AMP | intracellular | 6.2.1.11, 6.3.4.10, 6.3.4.11, 6.3.4.15, 6.3.4.9 | AvCA_06050 | -
MNXR1455_i: 7,8-Diaminononanoate:carbon-dioxide cyclo-ligase | 3 H(+) + dethiobiotin(1-) + ADP + phosphate <=> 7,8-diaminononanoate cation + CO(2) + ATP | intracellular | 6.3.3.3 | AvCA_45930 | -
MNXR733_i: 6-Carboxyhexanoyl-CoA:L-alanine C-carboxyhexanoyltransferase (decarboxylating) | H(+) + L-alanine zwitterion + pimeloyl-CoA(5-) <=> 8-amino-7-oxononanoic acid zwitterion + CoA + CO(2) | intracellular | 2.3.1.47 | AvCA_05990 or AvCA_44240 | -
MNXR700_i: S-Adenosyl-L-methionine:8-amino-7-oxononanoate aminotransferase | 8-amino-7-oxononanoic acid zwitterion + S-adenosyl-L-methionine <=> 7,8-diaminononanoate cation + S-adenosyl-4-methylthio-2-oxobutanoate | intracellular | 2.6.1.62 | AvCA_03210 | -
MNXR61376_i: RXN-11484.c | 8-amino-7-oxononanoic acid zwitterion + CO(2) + holo-[acyl-carrier protein] <=> Pimelyl-[acyl-carrier protein] + L-alanine zwitterion | intracellular | 2.3.1.47 | AvCA_05990 or AvCA_44240 | -
MNXR9407_i: pimelyl-[acyl-carrier protein] methyl ester hydrolase | Pimelyl-[acyl-carrier protein] + methanol <=> Pimelyl-[acyl-carrier protein] methyl ester + H2O | intracellular | 3.1.1.85 | AvCA_06000 | -
MNXR61374_i: pimelyl-[acyl-carrier protein]-methyl-ester:NADP+ oxidoreductase | H(+) + NADPH + Enoylpimeloyl-[acp] methyl ester <=> Pimelyl-[acyl-carrier protein] methyl ester + NADP(+) | intracellular | 1.3.1.10 | AvCA_29690 or AvCA_44040 | -
MNXR61368_i: 3-hydroxyglutaryl-[acp]-methyl-ester:NADP+ oxidoreductase | H(+) + NADPH + 3-Ketoglutaryl-[acp] methyl ester <=> NADP(+) + 3-Hydroxyglutaryl-[acp] methyl ester | intracellular | 1.1.1.100 | AvCA_06560 or AvCA_13430 or AvCA_14920 or AvCA_16730 | -
MNXR61369_i: 3-hydroxyglutaryl-[acp]-methyl-ester hydro-lyase | H2O + Enoylglutaryl-[acp] methyl ester <=> 3-Hydroxyglutaryl-[acp] methyl ester | intracellular | 4.2.1.59 | AvCA_38880 | -
MNXR61370_i: glutaryl-[acp]-methyl-ester:NADP+ oxidoreductase | H(+) + NADPH + Enoylglutaryl-[acp] methyl ester <=> NADP(+) + Glutaryl-[acp] methyl ester | intracellular | 1.3.1.10 | AvCA_29690 or AvCA_44040 | -
MNXR61371_i: glutaryl-[acp]-methyl-ester:malonyl-[acyl-carrier protein] C-acyltransferase (decarboxylating) | CO(2) + holo-[acyl-carrier protein] + 3-Ketopimeloyl-[acp] methyl ester <=> carboxyacetyl-[acyl-carrier protein] + Glutaryl-[acp] methyl ester | intracellular | 2.3.1.179, 2.3.1.41 | AvCA_29060 or AvCA_14940 | -
MNXR61181_i: S-adenosyl-L-methionine:malonyl-CoA O-methyltransferase | H(+) + S-adenosyl-L-homocysteine + Malonyl-[acp] methyl ester <=> S-adenosyl-L-methionine + carboxyacetyl-[acyl-carrier protein] | intracellular | 2.1.1.197 | AvCA_06010 | -
MNXR59220_i: dethiobiotin:sulfur sulfurtransferase | 2 H(+) + dethiobiotin(1-) + 2 S-adenosyl-L-methionine + 2 e(-) + a sulfur acceptor <=> biotin + 2 5'-deoxyadenosine + 2 L-methionine zwitterion | intracellular | 2.8.1.6 | AvCA_05980 | -
MNXR61367_i: malonyl-[acyl-carrier protein]-methyl-ester:malonyl-[acyl-carrier protein] C-acyltransferase | CO(2) + holo-[acyl-carrier protein] + 3-Ketoglutaryl-[acp] methyl ester <=> carboxyacetyl-[acyl-carrier protein] + Malonyl-[acp] methyl ester | intracellular | 2.3.1.179, 2.3.1.41 | AvCA_29060 or AvCA_14940 | -
MNXR61372_i: 3-hydroxypimeloyl-[acp]-methyl-ester:NADP+ oxidoreductase | H(+) + NADPH + 3-Ketopimeloyl-[acp] methyl ester <=> NADP(+) + 3-Hydroxypimeloyl-[acp] methyl ester | intracellular | 1.1.1.100 | AvCA_06560 or AvCA_13430 or AvCA_14920 or AvCA_16730 | -
MNXR61373_i: 3-hydroxypimeloyl-[acp]-methyl-ester hydro-lyase | H2O + Enoylpimeloyl-[acp] methyl ester <=> 3-Hydroxypimeloyl-[acp] methyl ester | intracellular | 4.2.1.59 | AvCA_38880 | -

Genes: AvCA_06050, AvCA_05980, AvCA_45930, AvCA_03210, AvCA_05990, AvCA_44240, AvCA_06000, AvCA_06010, AvCA_06560, AvCA_13430, AvCA_14920, AvCA_16730, AvCA_38880, AvCA_29690, AvCA_44040, AvCA_29060, AvCA_14940